Fructose and mannose metabolism in an organism or community that the file does not name
Subsystem of GCF_001421965 (apachecolab/GEM-Generation-Pipeline), a genome-scale metabolic model of an organism or community that the file does not name. It holds 4 reactions and 4 genes.
The model file names no subsystems; reactions are grouped by the subsystem or pathway that their identifiers have in BiGG, VMH, KEGG or MetaCyc, so a group may be only a fragment of its pathway.

1. D Fructose 1 phosphate D glyceraldehyde 3 phosphate lyase (FBA2), EC 4.1.2.13
   D-Fructose 1-phosphate ⇌ Dihydroxyacetone phosphate + D-Glyceraldehyde  (cytosol)
   Genes: WP_055999413.1

2. Mannose 1 phosphate guanylyltransferase (MAN1PT), EC 2.7.7.13
   GTP + H+ + D-Mannose 1-phosphate → GDP-D-mannose + Diphosphate  (cytosol)
   Genes: WP_055995702.1 or WP_055999277.1

3. L-rhamnose transport via proton symport (RMNt)
   H+ [extracellular space] + L-Rhamnose [extracellular space] → H+ [cytosol] + L-Rhamnose [cytosol]
   Genes: WP_055997514.1

4. D sorbitol dehydrogenase  D fructose producing (SBTD_D2), EC 1.1.1.14, 1.1.1.15
   Nicotinamide adenine dinucleotide + D-Sorbitol → D-Fructose + H+ + Nicotinamide adenine dinucleotide - reduced  (cytosol)